Nitrogen metabolism in Mycobacterium triplex
Subsystem of 47839.7 (emmamglass/ProbioticsAndWomensHealth), a genome-scale metabolic model of Mycobacterium triplex. It holds 7 reactions and 23 genes.
The model file names no subsystems; reactions are grouped by the subsystem or pathway that their identifiers have in BiGG, VMH, KEGG or MetaCyc, so a group may be only a fragment of its pathway.
Identifiers like mfj:MFLOJ_13200 are KEGG genes, often of other species, which seem to stand in for this genome's matching genes.

1. ethylnitronate:oxygen 2-oxidoreductase (nitrite-forming), EC 1.13.12.16
   Ethylnitronate + O2 + H+ + FMNH2 <-> Nitrite + H2O + FMN + Acetaldehyde  (cytosol)
   Genes: mfj:MFLOJ_13200 or ote:Oter_2392 or mfj:MFLOJ_15130 or mfj:MFLOJ_21830 or mfj:MFLOJ_45330 or reh:H16_B0658 or mfj:MFLOJ_07510 or sfla:SPHFLASMR4Y_00429 or dbr:Deba_1492 or tbh:Tbon_12450

2. ammonium-hydroxide:NADP+ oxidoreductase, EC 1.7.1.4
   3 NADH + 4 H+ + Nitrite -> NH4OH + H2O + 3 NAD  (cytosol)
   Genes: mfj:MFLOJ_30480 or mfj:MFLOJ_43630 or mnv:MNVI_09550 or mfj:MFLOJ_30470 or sted:SPTER_01640

3. Nitrite Reductase (No-Forming), EC 1.7.2.1
   H+ + Nitrite + Cytochrome c2+ <-> NO + H2O + Cytochrome c3+  (cytosol)
   Genes: nga:Ngar_c28950

4. Nitric-Oxide:Oxidized Azurin Oxidoreductase, EC 1.7.2.1
   Oxidized azurin + H2O + NO <-> Reduced azurin + H+ + Nitrite  (cytosol)
   Genes: nga:Ngar_c28950

5. Cyanate Lyase, EC 4.2.1.104
   Cyanate + H+ + H2CO3 <-> CO2 + Carbamate  (cytosol)
   Genes: mfj:MFLOJ_26390

6. ATP:carbamate phosphotransferase, EC 2.7.2.2
   Carbamate + ATP <-> ADP + Carbamoylphosphate  (cytosol)
   Genes: fsy:FsymDg_3316 or mfj:MFLOJ_11960 or mfj:MFLOJ_11970 or haxi:HAALTHF_04080n

7. reduced ferredoxin:dinitrogen oxidoreductase (ATP-hydrolysing), EC 1.18.6.1
   N2 + 16 H2O + 16 ATP + 8 Reducedferredoxin <-> 16 ADP + 16 Phosphate + 2 NH3 + 6 H+ + 8 Oxidizedferredoxin + H2  (cytosol)
   Genes: geo:Geob_2455 or rca:Rcas_4043

Genes: mfj:MFLOJ_13200, ote:Oter_2392, mfj:MFLOJ_15130, mfj:MFLOJ_21830, mfj:MFLOJ_45330, reh:H16_B0658, mfj:MFLOJ_07510, sfla:SPHFLASMR4Y_00429, dbr:Deba_1492, tbh:Tbon_12450, fsy:FsymDg_3316, mfj:MFLOJ_11960, mfj:MFLOJ_11970, haxi:HAALTHF_04080n, mfj:MFLOJ_26390, mfj:MFLOJ_30480, mfj:MFLOJ_43630, mnv:MNVI_09550, mfj:MFLOJ_30470, sted:SPTER_01640, nga:Ngar_c28950, geo:Geob_2455, rca:Rcas_4043